Pantothenate and CoA biosynthesis in Lactobacillus crispatus
Subsystem of Lactobacillus crispatus strain UMNLC7 (Tjmoutinho/Lactobacillus), a genome-scale metabolic model of Lactobacillus crispatus. It holds 9 reactions and 4 genes.
The model file names no subsystems; reactions are grouped by the subsystem or pathway that their identifiers have in BiGG, VMH, KEGG or MetaCyc, so a group may be only a fragment of its pathway.

- ATP + PAN ⇌ ADP + H+ + 4-phosphopantothenate in the cytosol. ATP:pantothenate 4'-phosphotransferase (EC 2.7.1.33), encoded by 47770__SBML_DOTJSBML_DOT__peg_._860 or 47770__SBML_DOTJSBML_DOT__peg_._860.
- CTP + L-Cysteine + 4-phosphopantothenate → PPi + CMP + 2 H+ + (R)-4'-Phosphopantothenoyl-L-cysteine in the cytosol. (R)-4'-Phosphopantothenate:L-cysteine ligase (EC 6.3.2.5), encoded by 47770__SBML_DOTJSBML_DOT__peg_._2198.
- ATP + N-Pantothenoylcysteine ⇌ ADP + H+ + (R)-4'-Phosphopantothenoyl-L-cysteine in the cytosol. ATP:pantothenate 4'-phosphotransferase (EC 2.7.1.33), encoded by 47770__SBML_DOTJSBML_DOT__peg_._860.
- H+ + (R)-4'-Phosphopantothenoyl-L-cysteine → CO2 + Phosphopantetheine in the cytosol. N-[(R)-4'-Phosphopantothenoyl]-L-cysteine carboxy-lyase (EC 4.1.1.36), encoded by 47770__SBML_DOTJSBML_DOT__peg_._2198 and 47770__SBML_DOTJSBML_DOT__peg_._2198.
- ATP + Phosphopantetheine ⇌ PPi + Dephospho-CoA in the cytosol. ATP:pantetheine-4'-phosphate adenylyltransferase (EC 2.7.7.3), encoded by 47770__SBML_DOTJSBML_DOT__peg_._1616.
- ATP + Dephospho-CoA → ADP + CoA + H+ in the cytosol. ATP:dephospho-CoA 3'-phosphotransferase (EC 2.7.1.24), encoded by 47770__SBML_DOTJSBML_DOT__peg_._1733.
- ATP + Pantetheine ⇌ ADP + H+ + Phosphopantetheine in the cytosol. ATP:pantothenate 4'-phosphotransferase (EC 2.7.1.33, 2.7.1.34), encoded by 47770__SBML_DOTJSBML_DOT__peg_._860.
- ATP + L-Cysteine + 4-phosphopantothenate → PPi + AMP + 2 H+ + (R)-4'-Phosphopantothenoyl-L-cysteine in the cytosol. (R)-4'-Phosphopantothenate:L-cysteine ligase (EC 6.3.2.5, 6.3.2.51), encoded by 47770__SBML_DOTJSBML_DOT__peg_._2198.
- CoA + apo-ACP → Adenosine 3-5-bisphosphate + ACP in the cytosol. CoA:apo-[acyl-carrier-protein] pantetheinephosphotransferase (EC 2.7.8.-, 2.7.8.7), no gene assigned.